Pathway: Degradation of aromatic compounds - Leucobacter triazinivorans
KEGG pathway ltr01220
Organism: Leucobacter triazinivorans (Prokaryotes > Bacteria > Actinomycetota > Leucobacter)
Genes are placed on KEGG's reference pathway by orthology. The organism may not use every step.
Class: Pathway map

Microorganisms are known to be capable of degrading diverse chemical substances including man-made chemicals in the environment that are mostly aromatic compounds. This diagram illustrates combination patterns of reaction modules for biodegradation of aromatic compounds, consisting of three main types of ring dihydroxylation modules, followed by meta- or ortho-cleavage modules, together with an optional preprocessing module for converting methyl group to carboxyl group on the aromatic ring.

## Catechol meta-cleavage, catechol => acetyl-CoA / 4-methylcatechol => propanoyl-CoA (module M00569, partly present)
1) Catechol => 2-Hydroxymuconate semialdehyde. Catechol + Oxygen <=> 2-Hydroxymuconate semialdehyde (R00816, EC 1.13.11.2). Catalysed by catechol 2,3-dioxygenase: EVS81_04205, EVS81_05830.
2) 2-Hydroxymuconate semialdehyde => 2-Hydroxymuconate. 2-Hydroxymuconate semialdehyde + NAD+ + H2O <=> 2-Hydroxymuconate + NADH + H+ (R02762, EC 1.2.1.85). Catalysed by aminomuconate-semialdehyde/2-hydroxymuconate-6-semialdehyde dehydrogenase: EVS81_03275.
3) 2-Hydroxymuconate => gamma-Oxalocrotonate. Reaction R03966. No gene is listed for this step.
4) gamma-Oxalocrotonate => 2-Hydroxy-2,4-pentadienoate. gamma-Oxalocrotonate <=> 2-Hydroxy-2,4-pentadienoate + CO2 (R02602, EC 4.1.1.77). Catalysed by 2-oxo-3-hexenedioate decarboxylase: EVS81_03255.
5) 2-Hydroxy-2,4-pentadienoate => 4-Hydroxy-2-oxopentanoate. 2-Hydroxy-2,4-pentadienoate + H2O <=> 4-Hydroxy-2-oxopentanoate (R02601, EC 4.2.1.80). Catalysed by 2-keto-4-pentenoate hydratase: EVS81_03270.
6) 4-Hydroxy-2-oxopentanoate => Pyruvate + Acetaldehyde. Acetaldehyde + Pyruvate <=> 4-Hydroxy-2-oxopentanoate (R00750, EC 4.1.3.39). Catalysed by 4-hydroxy 2-oxovalerate aldolase: dmpG (EVS81_03260).
7) Acetaldehyde => Acetyl-CoA. Acetaldehyde + CoA + NAD+ <=> Acetyl-CoA + NADH + H+ (R00228, EC 1.2.1.10). Catalysed by acetaldehyde dehydrogenase: EVS81_03265.
8) New starting compound: 4-Methylcatechol => 2-Hydroxy-5-methyl-cis,cis-muconic semialdehyde. 4-Methylcatechol + Oxygen <=> 2-Hydroxy-5-methyl-cis,cis-muconic semialdehyde (R05295, EC 1.13.11.2). Catalysed by catechol 2,3-dioxygenase: EVS81_04205, EVS81_05830.
9) 2-Hydroxy-5-methyl-cis,cis-muconic semialdehyde => 2-Hydroxy-5-methyl-cis,cis-muconate. 2-Hydroxy-5-methyl-cis,cis-muconic semialdehyde + NAD+ + H2O <=> 2-Hydroxy-5-methyl-cis,cis-muconate + NADH + H+ (R05353, EC 1.2.1.85). Catalysed by aminomuconate-semialdehyde/2-hydroxymuconate-6-semialdehyde dehydrogenase: EVS81_03275.
10) 2-Hydroxy-5-methyl-cis,cis-muconate => 2-Oxo-5-methyl-cis-muconate. Reaction R05389. No gene is listed for this step.
11) 2-Oxo-5-methyl-cis-muconate => 2-Hydroxy-cis-hex-2,4-dienoate. 2-Oxo-5-methyl-cis-muconate <=> 2-Hydroxy-cis-hex-2,4-dienoate + CO2 (R05374, EC 4.1.1.77). Catalysed by 2-oxo-3-hexenedioate decarboxylase: EVS81_03255.
12) 2-Hydroxy-cis-hex-2,4-dienoate => 4-Hydroxy-2-oxohexanoic acid. Reaction R05864. No gene is listed for this step.
13) 4-Hydroxy-2-oxohexanoic acid => Pyruvate + Propanal. Reaction R05298. No gene is listed for this step.
14) Propanal => Propanoyl-CoA. Reaction R09097. No gene is listed for this step.

## Homoprotocatechuate degradation, homoprotocatechuate => 2-oxohept-3-enedioate (module M00533, partly present)
1) 3,4-Dihydroxyphenylacetate => 2-Hydroxy-5-carboxymethylmuconate semialdehyde. Reaction R03303. No gene is listed for this step.
2) 2-Hydroxy-5-carboxymethylmuconate semialdehyde => 5-Carboxymethyl-2-hydroxymuconate. 2-Hydroxy-5-carboxymethylmuconate semialdehyde + NAD+ + H2O <=> 5-Carboxymethyl-2-hydroxymuconate + NADH + H+ (R04418, EC 1.2.1.60). Catalysed by 5-carboxymethyl-2-hydroxymuconic-semialdehyde dehydrogenase: hpaE (EVS81_13555).
3) 5-Carboxymethyl-2-hydroxymuconate => 5-Carboxy-2-oxohept-3-enedioate. Reaction R04379. No gene is listed for this step.
4) 5-Carboxy-2-oxohept-3-enedioate => 2-Hydroxyhepta-2,4-dienedioate. 5-Carboxy-2-oxohept-3-enedioate <=> 2-Hydroxyhepta-2,4-dienedioate + CO2 (R04380, EC 4.1.1.68). Catalysed by 5-oxopent-3-ene-1,2,5-tricarboxylate decarboxylase / 2-hydroxyhepta-2,4-diene-1,7-dioate isomerase: EVS81_13565.
5) 2-Hydroxyhepta-2,4-dienedioate => 2-Oxohept-3-enedioate. 2-Oxohept-3-enedioate <=> 2-Hydroxyhepta-2,4-dienedioate (R04134, EC 5.3.3.-). Catalysed by 5-oxopent-3-ene-1,2,5-tricarboxylate decarboxylase / 2-hydroxyhepta-2,4-diene-1,7-dioate isomerase: EVS81_13565.

## Further reactions
* trans-Cinnamate => cis-3-(3-Carboxyethenyl)-3,5-cyclohexadiene-1,2-diol. trans-Cinnamate + Oxygen + NADH + H+ <=> cis-3-(3-Carboxyethenyl)-3,5-cyclohexadiene-1,2-diol + NAD+ (R06783, EC 1.14.12.19). Catalysed by 3-phenylpropionate/trans-cinnamate dioxygenase ferredoxin component: EVS81_00955.
* 2-Oxo-2,3-dihydrofuran-5-acetate => 3-Oxoadipate. 2-Oxo-2,3-dihydrofuran-5-acetate + H2O <=> 3-Oxoadipate (R02991, EC 3.1.1.24). Catalysed by 3-oxoadipate enol-lactonase: EVS81_05270.
* 2-Carboxy-2,5-dihydro-5-oxofuran-2-acetate => 2-Oxo-2,3-dihydrofuran-5-acetate. 2-Carboxy-2,5-dihydro-5-oxofuran-2-acetate <=> 2-Oxo-2,3-dihydrofuran-5-acetate + CO2 (R03470, EC 4.1.1.44). Catalysed by 4-carboxymuconolactone decarboxylase: EVS81_09555, EVS81_10745, EVS81_15135.
* 2,3-Dihydroxytoluene => 2-Hydroxy-6-keto-2,4-heptadienoate. 2,3-Dihydroxytoluene + Oxygen <=> 2-Hydroxy-6-keto-2,4-heptadienoate (R04089, EC 1.13.11.2). Catalysed by catechol 2,3-dioxygenase: EVS81_04205, EVS81_05830.
* Adipate semialdehyde => Adipate. Adipate semialdehyde + NADP+ + H2O <=> Adipate + NADPH + H+ (R05099, EC 1.2.1.4). Catalysed by NADP-dependent aldehyde dehydrogenase: EVS81_03560.
* 3-Vinylcatechol => 2-Hydroxy-6-oxoocta-2,4,7-trienoate. 3-Vinylcatechol + Oxygen <=> 2-Hydroxy-6-oxoocta-2,4,7-trienoate (R05404, EC 1.13.11.2). Catalysed by catechol 2,3-dioxygenase: EVS81_04205, EVS81_05830.
* Phenylpropanoate => cis-3-(Carboxy-ethyl)-3,5-cyclo-hexadiene-1,2-diol. Phenylpropanoate + Oxygen + NADH + H+ <=> cis-3-(Carboxy-ethyl)-3,5-cyclo-hexadiene-1,2-diol + NAD+ (R06782, EC 1.14.12.19). Catalysed by 3-phenylpropionate/trans-cinnamate dioxygenase ferredoxin component: EVS81_00955.
* 1-Hydroxymethylnaphthalene => 1-Naphthaldehyde. 1-Hydroxymethylnaphthalene + NAD+ <=> 1-Naphthaldehyde + NADH + H+ (R06917, EC 1.1.1.1). Catalysed by S-(hydroxymethyl)glutathione dehydrogenase / alcohol dehydrogenase: EVS81_04465, EVS81_04900, EVS81_05875, EVS81_06515, EVS81_09625, EVS81_13970; alcohol dehydrogenase, propanol-preferring: EVS81_07705.
* (2-Naphthyl)methanol => 2-Naphthaldehyde. (2-Naphthyl)methanol + NAD+ <=> 2-Naphthaldehyde + NADH + H+ (R06927, EC 1.1.1.1). Catalysed by S-(hydroxymethyl)glutathione dehydrogenase / alcohol dehydrogenase: EVS81_04465, EVS81_04900, EVS81_05875, EVS81_06515, EVS81_09625, EVS81_13970; alcohol dehydrogenase, propanol-preferring: EVS81_07705.
